A KEGG organism pathway
Organism: Francisella philomiragia O#319-029 (Prokaryotes > Bacteria > other Gammaproteobacteria > Francisella)
Genes are placed on KEGG's reference pathway by orthology. The organism may not use every step.

[Reactions]
  L-Methionine => S-Adenosyl-L-methionine. Orthophosphate + Diphosphate + S-Adenosyl-L-methionine <=> ATP + L-Methionine + H2O (R00177, EC 2.5.1.6). Catalysed by S-adenosylmethionine synthetase: metK (BF30_1290).
  3-Dehydroshikimate => 3,5-Dehydroshikimate. 3-Dehydroshikimate + NADP+ <=> 3,5-Dehydroshikimate + NADPH + H+ (R12885, EC 1.1.1.25). Catalysed by shikimate dehydrogenase: aroE (BF30_965).

Name of this pathway: Biosynthesis of various plant secondary metabolites - Francisella philomiragia O#319-029
KEGG pathway fpi00999
Class: Metabolism > Biosynthesis of other secondary metabolites
